Cardiolipin Biosynthesis CL(15:0/16:0/19:0/i-22:0) (PW280924)

Organism: Mus musculus
Category: Metabolic
Propagated by homology from PW206441

Summary:
Cardiolipin (CL) is an important component of the inner mitochondrial membrane where it constitutes about 20% of the total lipid composition. It is essential for the optimal function of numerous enzymes that are involved in mitochondrial energy metabolism (Wikipedia). Cardiolipin biosynthesis occurs mainly in the mitochondria, but there also exists an alternative synthesis route for CDP-diacylglycerol that takes place in the endoplasmic reticulum. This second route may supplement this pathway. All membrane-localized enzymes are coloured dark green in the image. First, dihydroxyacetone phosphate (or glycerone phosphate) from glycolysis is used by the cytosolic enzyme glycerol-3-phosphate dehydrogenase [NAD(+)] to synthesize sn-glycerol 3-phosphate. Second, the mitochondrial outer membrane enzyme glycerol-3-phosphate acyltransferase esterifies an acyl-group to the sn-1 position of sn-glycerol 3-phosphate to form 1-acyl-sn-glycerol 3-phosphate (lysophosphatidic acid or LPA). Third, the enzyme 1-acyl-sn-glycerol-3-phosphate acyltransferase converts LPA into phosphatidic acid (PA or 1,2-diacyl-sn-glycerol 3-phosphate) by esterifying an acyl-group to the sn-2 position of the glycerol backbone. PA is then transferred to the inner mitochondrial membrane to continue cardiolipin synthesis. Fourth, magnesium-dependent phosphatidate cytidylyltransferase catalyzes the conversion of PA into CDP-diacylglycerol. Fifth, CDP-diacylglycerol--glycerol-3-phosphate 3-phosphatidyltransferase synthesizes phosphatidylglycerophosphate (PGP). Sixth, phosphatidylglycerophosphatase and protein-tyrosine phosphatase dephosphorylates PGP to form phosphatidylglycerol (PG). Last, cardiolipin synthase catalyzes the synthesis of cardiolipin by transferring a phosphatidyl group from a second CDP-diacylglycerol to PG. It requires a divalent metal cation cofactor.